Beta oxidation of unsaturated fatty acids (n-7) (mitochondrial) in Homo sapiens
Subsystem of blankName (saracardoso/Metabolic_Models), a genome-scale metabolic model of Homo sapiens. It holds 17 reactions and 14 genes.

- (13Z)-eicosenoyl-CoA + FAD -> FADH2 + trans,cis-2,13-eicosadienoyl-CoA in the mitochondria. MAR03240 (EC 1.3.8.7, 1.3.8.8, 1.3.8.9, 1.3.99.-), encoded by ACADVL or ACADL or ACADM or ACAD9.
- H2O + trans,cis-2,13-eicosadienoyl-CoA -> 3(S)-hydroxy-13-cis-eicosenoyl-CoA in the mitochondria. MAR03241 (EC 4.2.1.17), encoded by HADHA and EHHADH and ECHS1.
- 3(S)-hydroxy-13-cis-eicosenoyl-CoA + NAD+ -> 3-oxo-13-cis-eicosenoyl-CoA + H+ + NADH in the mitochondria. MAR03242 (EC 1.1.1.35, 1.1.1.211), encoded by HSD17B10 and HADHA and HADH.
- 3-oxo-13-cis-eicosenoyl-CoA + CoA -> acetyl-CoA + cis-vaccenoyl-CoA in the mitochondria. MAR03243 (EC 2.3.1.16, 1.1.1.211), encoded by HADHA and HADHB and ACAA2.
- cis-vaccenoyl-CoA + FAD -> FADH2 + trans,cis-octadeca-2,11-dienoyl-CoA in the mitochondria. MAR03244 (EC 1.3.8.7, 1.3.8.8, 1.3.8.9, 1.3.99.-), encoded by ACADVL or ACADL or ACADM or ACAD9.
- H2O + trans,cis-octadeca-2,11-dienoyl-CoA -> (S)-3-hydroxy-11-cis-octadecenoyl-CoA in the mitochondria. MAR03245 (EC 4.2.1.17), encoded by HADHA and EHHADH and ECHS1.
- (S)-3-hydroxy-11-cis-octadecenoyl-CoA + NAD+ -> 3-oxo-11-cis-octadecenoyl-CoA + H+ + NADH in the mitochondria. MAR03246 (EC 1.1.1.35, 1.1.1.211), encoded by HSD17B10 and HADHA and HADH.
- 3-oxo-11-cis-octadecenoyl-CoA + CoA -> acetyl-CoA + palmitoleoyl-CoA in the mitochondria. MAR03247 (EC 2.3.1.16, 1.1.1.211), encoded by HADHA and HADHB and ACAA2.
- FAD + palmitoleoyl-CoA -> FADH2 + trans,cis-hexadeca-2,9-dienoyl-CoA in the mitochondria. MAR03250 (EC 1.3.8.7, 1.3.8.8, 1.3.8.9, 1.3.99.-), encoded by ACADVL or ACADL or ACADM or ACAD9. PMID 1047780, 8973539, 11135616.
- H2O + trans,cis-hexadeca-2,9-dienoyl-CoA -> (S)-3-hydroxypalmitoleoyl-CoA in the mitochondria. MAR03252 (EC 4.2.1.17), encoded by HADHA and EHHADH and ECHS1. PMID 9920399, 10407780, 9568246, 7923814.
- (S)-3-hydroxypalmitoleoyl-CoA + NAD+ -> 3-oxopalmitoleoyl-CoA + H+ + NADH in the mitochondria. MAR03254 (EC 1.1.1.35, 1.1.1.211), encoded by HSD17B10 and HADHA and HADH. PMID 7923814, 8319713, 11427448, 9920399.
- 3-oxopalmitoleoyl-CoA + CoA -> (7Z)-tetradecenoyl-CoA + acetyl-CoA in the mitochondria. MAR03256 (EC 2.3.1.16, 1.1.1.211), encoded by HADHA and HADHB and ACAA2. PMID 7923814, 9920399, 9568246.
- (7Z)-tetradecenoyl-CoA + FAD -> FADH2 + trans,cis-myristo-2,7-dienoyl-CoA in the mitochondria. MAR03258 (EC 1.3.8.7, 1.3.8.8, 1.3.8.9, 1.3.99.-), encoded by ACADVL or ACADL or ACADM or ACAD9. PMID 1047780, 8973539, 11135616.
- H2O + trans,cis-myristo-2,7-dienoyl-CoA -> cis-(3S)-hydroxytetradec-7-enoyl-CoA in the mitochondria. MAR03260 (EC 4.2.1.17), encoded by HADHA and EHHADH and ECHS1. PMID 9568246, 7923814, 9920399, 10407780.
- cis-(3S)-hydroxytetradec-7-enoyl-CoA + NAD+ -> 3-oxomyrist-7-enoyl-CoA + H+ + NADH in the mitochondria. MAR03262 (EC 1.1.1.35, 1.1.1.211), encoded by HSD17B10 and HADHA and HADH. PMID 8319713, 11427448, 9920399, 7923814.
- 3-oxomyrist-7-enoyl-CoA + CoA -> (5Z)-dodecenoyl-CoA + acetyl-CoA in the mitochondria. MAR03264 (EC 2.3.1.16, 1.1.1.211), encoded by HADHA and HADHB and ACAA2. PMID 9920399, 9568246, 7923814.
- (2E)-dodecenoyl-CoA <-> (5Z)-dodecenoyl-CoA in the mitochondria. MAR03272 (EC 5.3.3.8, 5.3.3.-), encoded by ECH1 or ECI1 or ECI2. PMID 8486162.